C_acetobutylicum (DriesClose/Validation-PaRMMoSaHN): TCA cycle I (prokaryotic)
Organism: an organism or community that the file does not name
24 reactions and 9 genes.

reaction | equation | compartment | EC | gene rule | PMID
acetyl-CoA:oxaloacetate C-acetyltransferase (thioester-hydrolysing) | H2O + Acetyl-CoA + Oxaloacetate -> H+ + CoA + Citrate | cytosol | 2.3.3.3, 2.3.3.16, 2.3.3.1, 4.1.3.7 | BCPNCO_05135 | -
citrate hydroxymutase | Citrate <-> Isocitrate | cytosol | 4.2.1.3, 4.2.1.4 | BCPNCO_05140 | -
Isocitrate:NADP+ oxidoreductase (decarboxylating) | NADP + Isocitrate -> CO2 + 2-Oxoglutarate + NADPH | cytosol | 1.1.1.42 | BCPNCO_05145 | -
Isocitrate:NADP+ oxidoreductase (decarboxylating) | NADP + Isocitrate <-> H+ + NADPH + Oxalosuccinate | cytosol | 1.1.1.42 | BCPNCO_05145 | -
oxalosuccinate carboxy-lyase (2-oxoglutarate-forming) | H+ + Oxalosuccinate -> CO2 + 2-Oxoglutarate | cytosol | 1.1.1.42 | BCPNCO_05145 | -
Isocitrate:NADP+ oxidoreductase | NADP + D-threo-Isocitric acid <-> H+ + NADPH + Oxalosuccinate | cytosol | 1.1.1.42 | BCPNCO_05145 | -
Isocitrate:NADP+ oxidoreductase | NADP + D-erythro-Isocitric acid <-> H+ + NADPH + Oxalosuccinate | cytosol | 1.1.1.42 | BCPNCO_05145 | -
isocitrate hydro-lyase (cis-aconitate-forming) | Isocitrate <-> H2O + cis-Aconitate | cytosol | 4.2.1.3, 4.2.1.4 | BCPNCO_05140 | -
citrate hydro-lyase (cis-aconitate-forming) | Citrate <-> H2O + cis-Aconitate | cytosol | 4.2.1.3, 4.2.1.4 | BCPNCO_05140 | -
isocitrate hydro-lyase (cis-aconitate-forming) | D-threo-Isocitric acid <-> H2O + cis-Aconitate | cytosol | 4.2.1.3, 4.2.1.4 | BCPNCO_05140 | -
isocitrate hydro-lyase (cis-aconitate-forming) | D-erythro-Isocitric acid <-> H2O + cis-Aconitate | cytosol | 4.2.1.3, 4.2.1.4 | BCPNCO_05140 | -
citrate hydroxymutase | Citrate <-> D-threo-Isocitric acid | cytosol | 4.2.1.3, 4.2.1.4 | BCPNCO_05140 | -
Isocitrate:NADP+ oxidoreductase (decarboxylating) | NADP + D-threo-Isocitric acid -> CO2 + 2-Oxoglutarate + NADPH | cytosol | 1.1.1.42 | BCPNCO_05145 | -
citrate hydroxymutase | Citrate <-> D-erythro-Isocitric acid | cytosol | 4.2.1.3, 4.2.1.4 | BCPNCO_05140 | -
Isocitrate:NADP+ oxidoreductase (decarboxylating) | NADP + D-erythro-Isocitric acid -> CO2 + 2-Oxoglutarate + NADPH | cytosol | 1.1.1.42 | BCPNCO_05145 | -
(S)-malate hydro-lyase (fumarate-forming) | L-Malate <-> H2O + Fumarate | cytosol | 4.2.1.2 | BCPNCO_01520 or BCPNCO_08550 | -
fumarate reductase | Fumarate + Menaquinol 8 -> Succinate + Menaquinone 8 | cytosol | 1.3.5.1 | BCPNCO_00580 | -
Succinate:CoA ligase (ADP-forming) | ATP + CoA + Succinate <-> Phosphate + ADP + Succinyl-CoA | cytosol | 6.2.1.5 | BCPNCO_19940 and BCPNCO_19945 | -
fumarate reductase complex (i.e. FRD, involved in anaerobic respiration, repressed in aerobic respiration) | Succinate + Ubiquinone-8 -> Fumarate + Ubiquinol-8 | cytosol | 1.3.5.1 | BCPNCO_05410 | -
fumarate reductase | Fumarate + 2-Demethylmenaquinol 8 -> Succinate + 2-Demethylmenaquinone 8 | cytosol | 1.3.5.1 | BCPNCO_00580 | -
Succinic dehydrogenase | Succinate + Ubiquinone-6 -> Fumarate + Ubiquinol-6 | cytosol | 1.3.5.1 | BCPNCO_05410 | -
succinate dehydrogenase (menaquinol 7:0 proton) | Fumarate [cytosol] + mql7 [extracellular space] <-> Succinate [cytosol] + Menaquinone 7 [extracellular space] | several | 1.3.5.1 | BCPNCO_00580 | -
succinate dehydrogenase (methylmenaquinol 7: 0proton) | Fumarate [cytosol] + methymenaquinol 7 [extracellular space] -> Succinate [cytosol] + methylmenaquinone 7 [extracellular space] | several | 1.3.5.1 | BCPNCO_00580 | -
Itaconate:CoA ligase (ADP-forming) | H+ + ATP + CoA + Itaconate <-> Phosphate + ADP + Itaconyl-CoA | cytosol | 6.2.1.5 | BCPNCO_19940 and BCPNCO_19945 | -

Genes: BCPNCO_05145, BCPNCO_05135, BCPNCO_19940, BCPNCO_19945, BCPNCO_01520, BCPNCO_08550, BCPNCO_05140, BCPNCO_00580, BCPNCO_05410